Lysine metabolism in Bacillus cereus ATCC 10876
Subsystem of AGORA2 Bacillus cereus ATCC 10876, a genome-scale metabolic model of Bacillus cereus ATCC 10876, version 2.01. It holds 15 reactions and 33 genes.

1. 3-aminobutyryl-CoA ammonia-lyase (3ABUTCOAL), EC 4.3.1.14
   L-3-Aminobutyryl-CoA + proton -> crotonoyl-CoA(4-) + Ammonium  (cytosol)
   Genes: WP_000658535.1

2. Lysine biosynthesis AAA pathway 2/AcetylCoA to Lysine (ACCOALYS2)
   N2-Acetyl-L-aminoadipyl-delta-phosphate + Nicotinamide adenine dinucleotide phosphate - reduced -> N2-Acetyl-L-aminoadipate semialdehyde + Nicotinamide adenine dinucleotide phosphate + hydrogenphosphate  (cytosol)
   Genes: WP_000414846.1 or WP_000591703.1 or DJ50_RS19355 or DJ50_RS09480

3. N2-(D-1-carboxylethyl)-L-lysine:NADP+ oxidoreductase (L-lysine-forming) (CELYSOR)
   Water + Lysopine + Nicotinamide adenine dinucleotide phosphate <-> proton + L-lysine + Nicotinamide adenine dinucleotide phosphate - reduced + Pyruvate  (cytosol)
   Genes: WP_000360727.1 or DJ50_RS15980 or WP_000956280.1 or WP_000027251.1 or WP_001041294.1 or DJ50_RS29845 or DJ50_RS15245 or DJ50_RS07220

4. Lysine 2,3-aminomutase (EC 5.4.3.2) (LYSAM)
   L-lysine <-> (3S)-3,6-Diaminohexanoate  (cytosol)
   Genes: DJ50_RS19875 or WP_000902142.1

5. lysine decarboxylase (LYSDC), EC 4.1.1.18
   proton + L-lysine -> 1,5-Diaminopentane + Carbon dioxide  (cytosol)
   Genes: WP_000084905.1 or DJ50_RS08130 or WP_001073000.1

6. L-lysine:oxygen 6-oxidoreductase (deaminating) (LYSOR)
   Water + L-lysine + O2 -> L-allysine + Hydrogen peroxide + Ammonium  (cytosol)
   Genes: DJ50_RS16720

7. 4-hydroxy-tetrahydrodipicolinate synthase (4HTHDS)
   L-Aspartate 4-semialdehyde + Pyruvate <-> 4-hydroxy-tetrahydrodipicolinate + Water + proton  (cytosol)
   Genes: 526980.3.4858.peg

8. 4-hydroxy-tetrahydrodipicolinate reductase (4HTHDR)
   4-hydroxy-tetrahydrodipicolinate + proton + Nicotinamide adenine dinucleotide - reduced <-> Water + Nicotinamide adenine dinucleotide + 2,3,4,5-Tetrahydrodipicolinate  (cytosol)
   Genes: 526980.3.2390.peg

9. L,L-diaminopimelate aminotransferase (irreversible) (26DAPLLATi)
   L-glutamate + Water + proton + 2,3,4,5-Tetrahydrodipicolinate -> LL-2,6-Diaminoheptanedioate + 2-Oxoglutarate  (cytosol)
   Genes: 526980.3.5035.peg

10. diaminopimelate epimerase (DAPE), EC 5.1.1.7
   LL-2,6-Diaminoheptanedioate <-> meso-2,6-Diaminoheptanedioate  (cytosol)
   Genes: DJ50_RS00690 or WP_000077391.1

11. diaminopimelate decarboxylase (DAPDC), EC 4.1.1.20
   meso-2,6-Diaminoheptanedioate + proton -> Carbon dioxide + L-lysine  (cytosol)
   Genes: 526980.3.3255_22.peg or 526980.3.3583_21.peg or 526980.3.3990_21.peg

12. Acetyl-L,L-diaminopimelate aminotransferase (ACEDIPIT), EC 2.6.1.-
   2-Oxoglutarate + N6-Acetyl-LL-2,6-diaminoheptanedioate <-> N Acetyl L 2 amino 6 oxopimelate + L-glutamate  (cytosol)
   Genes: 526980.3.5036.peg

13. D-2,6-Diaminohexanoic acid 5,6-aminomutase (DAHAM)
   D-lysine <-> 2,5-Diaminohexanoate  (cytosol)
   Genes: WP_000673236.1 or WP_000712943.1

14. N-acetyl-L,L-diaminopimelate deacetylase irreversible (DAPDAi)
   Water + N6-Acetyl-LL-2,6-diaminoheptanedioate -> LL-2,6-Diaminoheptanedioate + Acetate  (cytosol)
   Genes: 526980.3.91_17.peg

15. D-Lysine:2-oxocarboxylate aminotransferase (DLYSAT)
   2-Oxocarboxylate + D-lysine <-> 6-amino-2-oxohexanoic acid + D-Amino acid + proton  (cytosol)
   Genes: WP_000312913.1 or WP_000648387.1